Lactobacillus reuteri strain KLR3003 (Tjmoutinho/Lactobacillus): Fatty acid biosynthesis
Organism: Limosilactobacillus reuteri
18 reactions and 4 genes.
The model file names no subsystems; reactions are grouped by the subsystem or pathway that their identifiers have in BiGG, VMH, KEGG or MetaCyc, so a group may be only a fragment of its pathway.

1. Dodecanoyl-[acyl-carrier protein]:malonyl-CoA C-acyltransferase(decarboxylating, oxoacyl- and enoyl-reducing), EC 1.3.1.9, 2.3.1.86
   NADH + 2 H+ + (2E)-Dodecenoyl-[acp] -> NAD + Dodecanoyl-ACP  (cytosol)
   Genes: 1598_._300_._peg_._1059

2. dodecanoyl-[acyl-carrier-protein]:malonyl-[acyl-carrier-protein] C-acyltransferase (decarboxylating), EC 2.3.1.179, 2.3.1.180, 2.3.1.41
   Dodecanoyl-ACP + Malonyl-acyl-carrierprotein- -> CO2 + 3-oxotetradecanoyl-acp + ACP  (cytosol)
   Genes: 1598_._300_._peg_._1049 and 1598_._300_._peg_._1053

3. [Acyl-carrier-protein] acetyltransferase
   CoA + H+ + hexadecanoyl-acp <-> Palmitoyl-CoA + ACP  (cytosol)
   Genes: 1598_._300_._peg_._1051

4. Malonyl-CoA:[acyl-carrier-protein] S-malonyltransferase, EC 2.3.1.39, 2.3.1.85, 2.3.1.86
   H+ + Malonyl-CoA + ACP <-> CoA + Malonyl-acyl-carrierprotein-  (cytosol)
   Genes: 1598_._300_._peg_._1051

5. butyryl-[acyl-carrier protein]:malonyl-[acyl-carrier-protein] C-acyltransferase (decarboxylating), EC 2.3.1.179, 2.3.1.180, 2.3.1.41
   Butyryl-ACP + Malonyl-acyl-carrierprotein- -> CO2 + 3-Oxohexanoyl-[acp] + ACP  (cytosol)
   Genes: 1598_._300_._peg_._1049 and 1598_._300_._peg_._1053

6. acetyl-CoA:[acyl-carrier-protein] S-acetyltransferase, EC 2.3.1.179, 2.3.1.180, 2.3.1.38
   Acetyl-CoA + ACP <-> CoA + Acetyl-ACP  (cytosol)
   Genes: 1598_._300_._peg_._1049 and 1598_._300_._peg_._1053

7. Acyl-[acyl-carrier-protein]:malonyl-[acyl-carrier-protein] C-acyltransferase (decarboxylating), EC 2.3.1.179, 2.3.1.180, 2.3.1.41
   Malonyl-acyl-carrierprotein- + Acetyl-ACP -> CO2 + Acetoacetyl-ACP + ACP  (cytosol)
   Genes: 1598_._300_._peg_._1049 and 1598_._300_._peg_._1053

8. hexanoyl-[acyl-carrier protein]:malonyl-[acyl-carrier-protein] C-acyltransferase (decarboxylating), EC 2.3.1.179, 2.3.1.180, 2.3.1.41
   H+ + Hexanoyl-ACP + Malonyl-acyl-carrierprotein- -> CO2 + 3-oxooctanoyl-acp + ACP  (cytosol)
   Genes: 1598_._300_._peg_._1049 and 1598_._300_._peg_._1053

9. Decanoyl-[acyl-carrier protein]:malonyl-[acyl-carrier-protein] C-acyltransferase (decarboxylating), EC 2.3.1.179, 2.3.1.180, 2.3.1.41
   Decanoyl-ACP + Malonyl-acyl-carrierprotein- -> CO2 + 3-oxododecanoyl-acp + ACP  (cytosol)
   Genes: 1598_._300_._peg_._1049 and 1598_._300_._peg_._1053

10. Tetradecanoyl-[acyl-carrier protein]:malonyl-[acyl-carrier-protein] C-acyltransferase (decarboxylating), EC 2.3.1.179, 2.3.1.180, 2.3.1.41
   Myristoyl-ACP + Malonyl-acyl-carrierprotein- -> CO2 + 3-oxohexadecanoyl-acp + ACP  (cytosol)
   Genes: 1598_._300_._peg_._1049 and 1598_._300_._peg_._1053

11. Octanoyl-[acyl-carrier protein]:malonyl-[acyl-carrier-protein] C-acyltransferase (decarboxylating), EC 2.3.1.179, 2.3.1.180, 2.3.1.41
   Octanoyl-ACP + Malonyl-acyl-carrierprotein- -> CO2 + 3-oxodecanoyl-acp + ACP  (cytosol)
   Genes: 1598_._300_._peg_._1049 and 1598_._300_._peg_._1053

12. Decanoyl-[acyl-carrier protein]:malonyl-CoA C-acyltransferase(decarboxylating, oxoacyl- and enoyl-reducing), EC 1.3.1.9, 2.3.1.86
   NADH + 2 H+ + (2E)-Decenoyl-[acp] -> NAD + Decanoyl-ACP  (cytosol)
   Genes: 1598_._300_._peg_._1059

13. Butyryl-[acyl-carrier protein]:malonyl-CoA C-acyltransferase(decarboxylating, oxoacyl- and enoyl-reducing), EC 1.3.1.9, 2.3.1.86
   NADH + 2 H+ + But-2-enoyl-[acyl-carrier protein] -> NAD + Butyryl-ACP  (cytosol)
   Genes: 1598_._300_._peg_._1059

14. rxn07579, EC 1.3.1.-, 1.3.1.9
   NADH + H+ + (2E)-Octadecenoyl-[acp] <-> NAD + Stearoyl-[acyl-carrier protein]  (cytosol)
   Genes: 1598_._300_._peg_._1059

15. Octanoyl-[acyl-carrier protein]:malonyl-CoA C-acyltransferase(decarboxylating, oxoacyl- and enoyl-reducing), EC 1.3.1.9, 2.3.1.86
   NADH + H+ + (2E)-Octenoyl-[acp] -> NAD + Octanoyl-ACP  (cytosol)
   Genes: 1598_._300_._peg_._1059

16. Hexadecanoyl-[acyl-carrier protein]:malonyl-CoA C-acyltransferase(decarboxylating, oxoacyl- and enoyl-reducing), EC 1.3.1.9, 2.3.1.86
   NADH + H+ + (2E)-Hexadecenoyl-[acp] -> NAD + hexadecanoyl-acp  (cytosol)
   Genes: 1598_._300_._peg_._1059

17. Tetradecanoyl-[acyl-carrier protein]:malonyl-CoA C-acyltransferase(decarboxylating, oxoacyl- and enoyl-reducing), EC 1.3.1.9, 2.3.1.86
   NADH + 2 H+ + (2E)-Tetradecenoyl-[acp] -> NAD + Myristoyl-ACP  (cytosol)
   Genes: 1598_._300_._peg_._1059

18. Hexanoyl-[acyl-carrier protein]:malonyl-CoA C-acyltransferase(decarboxylating, oxoacyl- and enoyl-reducing), EC 1.3.1.9, 2.3.1.86
   NADH + H+ + (2E)-Hexenoyl-[acp] -> NAD + Hexanoyl-ACP  (cytosol)
   Genes: 1598_._300_._peg_._1059

Genes: 1598_._300_._peg_._1049, 1598_._300_._peg_._1053, 1598_._300_._peg_._1059, 1598_._300_._peg_._1051